# Inositol phosphate metabolism - Pseudomonas protegens Cab57
KEGG pathway ppro00562
Organism: Pseudomonas protegens Cab57 (Prokaryotes > Bacteria > other Gammaproteobacteria > Pseudomonas)
The steps and any description are KEGG's general ones. This genome's genes are matched to them by orthology.
Class: Metabolism > Carbohydrate metabolism

Reactions
* 1D-myo-Inositol 3-phosphate => myo-Inositol. 1D-myo-Inositol 3-phosphate + H2O <=> myo-Inositol + Orthophosphate (R01187, EC 3.1.3.25). Catalysed by myo-inositol-1(or 4)-monophosphatase: PPC_4979.
* 1-Phosphatidyl-D-myo-inositol => Inositol 1-phosphate. 1-Phosphatidyl-D-myo-inositol + H2O <=> Inositol 1-phosphate + 1,2-Diacyl-sn-glycerol (R03332, EC 3.1.4.3). Catalysed by phospholipase C: PPC_3154.
* Inositol 1-phosphate => myo-Inositol. Inositol 1-phosphate + H2O <=> myo-Inositol + Orthophosphate (R01185, EC 3.1.3.25). Catalysed by myo-inositol-1(or 4)-monophosphatase: PPC_4979.
* myo-Inositol <=> 2,4,6/3,5-Pentahydroxycyclohexanone. myo-Inositol + NAD+ <=> 2,4,6/3,5-Pentahydroxycyclohexanone + NADH + H+ (R01183, EC 1.1.1.18). Catalysed by myo-inositol 2-dehydrogenase / D-chiro-inositol 1-dehydrogenase: iolG (PPC_2638).
* 2,4,6/3,5-Pentahydroxycyclohexanone <=> 3D-3,5/4-Trihydroxycyclohexane-1,2-dione. 2,4,6/3,5-Pentahydroxycyclohexanone <=> 3D-3,5/4-Trihydroxycyclohexane-1,2-dione + H2O (R02782, EC 4.2.1.44). Catalysed by inosose dehydratase: PPC_2634.
* 3D-3,5/4-Trihydroxycyclohexane-1,2-dione => 5-Deoxy-D-glucuronate. 3D-3,5/4-Trihydroxycyclohexane-1,2-dione + H2O <=> 5-Deoxy-D-glucuronate (R08603, EC 3.7.1.22). Catalysed by 3D-(3,5/4)-trihydroxycyclohexane-1,2-dione acylhydrolase (decyclizing): iolD (PPC_2637).
* 5-Deoxy-D-glucuronate <=> 2-Deoxy-5-keto-D-gluconic acid (R08503, EC 5.3.1.30). Catalysed by 5-deoxy-glucuronate isomerase: PPC_2635.
* 2-Deoxy-5-keto-D-gluconic acid => 2-Deoxy-5-keto-D-gluconic acid 6-phosphate. 2-Deoxy-5-keto-D-gluconic acid + ATP <=> 2-Deoxy-5-keto-D-gluconic acid 6-phosphate + ADP (R05661, EC 2.7.1.92). Catalysed by 5-dehydro-2-deoxygluconokinase: PPC_2633.
* 3-Oxopropanoate => Acetyl-CoA. 3-Oxopropanoate + CoA + NAD+ <=> Acetyl-CoA + CO2 + NADH + H+ (R00705, EC 1.2.1.18, 1.2.1.27). Catalysed by malonate-semialdehyde dehydrogenase (acetylating) / methylmalonate-semialdehyde dehydrogenase: mmsA2 (PPC_0750), mmsA (PPC_0760).
* 3-Oxopropanoate => Acetyl-CoA. 3-Oxopropanoate + CoA + NADP+ <=> Acetyl-CoA + CO2 + NADPH + H+ (R00706, EC 1.2.1.18). Catalysed by malonate-semialdehyde dehydrogenase (acetylating) / methylmalonate-semialdehyde dehydrogenase: mmsA2, mmsA.
* Glycerone phosphate => D-Glyceraldehyde 3-phosphate. D-Glyceraldehyde 3-phosphate <=> Glycerone phosphate (R01015, EC 5.3.1.1). Catalysed by triosephosphate isomerase (TIM): tpiA (PPC_0874).
* myo-Inositol 4-phosphate => myo-Inositol. myo-Inositol 4-phosphate + H2O <=> myo-Inositol + Orthophosphate (R01186, EC 3.1.3.25). Catalysed by myo-inositol-1(or 4)-monophosphatase: PPC_4979.
* Phytic acid => D-myo-Inositol 1,2,4,5,6-pentakisphosphate. Phytic acid + H2O <=> D-myo-Inositol 1,2,4,5,6-pentakisphosphate + Orthophosphate (R03371, EC 3.1.3.8). Catalysed by 3-phytase: PPC_3857.
* 1D-chiro-Inositol <=> 1-Keto-D-chiro-inositol. 1D-chiro-Inositol + NAD+ <=> 1-Keto-D-chiro-inositol + NADH + H+ (R09951, EC 1.1.1.369). Catalysed by myo-inositol 2-dehydrogenase / D-chiro-inositol 1-dehydrogenase: iolG.
* 1-Keto-D-chiro-inositol <=> 2,4,6/3,5-Pentahydroxycyclohexanone (R09952, EC 5.3.99.11). Catalysed by 2-keto-myo-inositol isomerase: iolL (PPC_2636).
